# Cardiolipin Biosynthesis CL(i-12:0/18:2(9Z,11Z)/i-15:0/i-19:0) (SMP0049297, PW050205)

Organism: Homo sapiens
Category: Disease

## Summary
Cardiolipin (CL) is an important component of the inner mitochondrial membrane where it constitutes about 20% of the total lipid composition. It is essential for the optimal function of numerous enzymes that are involved in mitochondrial energy metabolism. (Wikipedia) Cardiolipin biosynthesis occurs mainly in the mitochondria, but there also exists an alternative synthesis route for CDP-diacylglycerol that takes place in the endoplasmic reticulum. This second route may supplement this pathway. All membrane-localized enzymes are coloured dark green in the image. First, dihydroxyacetone phosphate (or glycerone phosphate) from glycolysis is used by the cytosolic enzyme glycerol-3-phosphate dehydrogenase [NAD(+)] to synthesize sn-glycerol 3-phosphate. Second, the mitochondrial outer membrane enzyme glycerol-3-phosphate acyltransferase esterifies an acyl-group to the sn-1 position of sn-glycerol 3-phosphate to form 1-acyl-sn-glycerol 3-phosphate (lysophosphatidic acid or LPA). Third, the enzyme 1-acyl-sn-glycerol-3-phosphate acyltransferase converts LPA into phosphatidic acid (PA or 1,2-diacyl-sn-glycerol 3-phosphate) by esterifying an acyl-group to the sn-2 position of the glycerol backbone. PA is then transferred to the inner mitochondrial membrane to continue cardiolipin synthesis. Fourth, magnesium-dependent phosphatidate cytidylyltransferase catalyzes the conversion of PA into CDP-diacylglycerol. Fifth, CDP-diacylglycerol--glycerol-3-phosphate 3-phosphatidyltransferase synthesizes phosphatidylglycerophosphate (PGP). Sixth, phosphatidylglycerophosphatase and protein-tyrosine phosphatase dephosphorylates PGP to form phosphatidylglycerol (PG). Last, cardiolipin synthase catalyzes the synthesis of cardiolipin by transferring a phosphatidyl group from a second CDP-diacylglycerol to PG. It requires a divalent metal cation cofactor. Newly synthesized cardiolipins undergo remodeling, a process carried out by the enzyme tafazzin. A mutated tafazzin gene disrupts this post-synthetic remodeling and causes Barth syndrome (BTHS), an X-linked human disease (PMID: 16973164). BTHS patients seem to lack acyl specificity and consequently, many potential cardiolipin species can exist (PMID: 16226238).

## Proteins
Phosphatidate cytidylyltransferase 2 (CDS2, O95674); Cardiolipin synthase (CRLS1, Q9UJA2); CDP-diacylglycerol--glycerol-3-phosphate 3-phosphatidyltransferase, mitochondrial (PGS1, Q32NB8); Glycerol-3-phosphate acyltransferase 1, mitochondrial (GPAM, Q9HCL2); Glycerol-3-phosphate dehydrogenase [NAD(+)], cytoplasmic (GPD1, P21695); Phosphatidylglycerophosphatase and protein-tyrosine phosphatase 1 (PTPMT1, Q8WUK0); 1-acyl-sn-glycerol-3-phosphate acyltransferase epsilon (AGPAT5, Q9NUQ2)

## Metabolites
(9Z,11Z)-Octadecadienoyl-CoA; CDP-DG(i-12:0/18:2(9Z,11Z)); CDP-DG(i-15:0/i-19:0); CL(i-12:0/18:2(9Z,11Z)/i-15:0/i-19:0); Coenzyme A; Cytidine monophosphate; Cytidine triphosphate; Dihydroxyacetone phosphate; Glycerol 3-phosphate; Hydrogen Ion; Isododecanoyl-CoA; LPA(i-12:0/0:0); NAD; NADH; PA(i-12:0/18:2(9Z,11Z)); PG(i-12:0/18:2(9Z,11Z)); PGP(i-12:0/18:2(9Z,11Z)); Phosphate; Pyrophosphate; Water

## Steps
1. NADH + Dihydroxyacetone phosphate + Hydrogen Ion => NAD + Glycerol 3-phosphate; catalysed by Glycerol-3-phosphate dehydrogenase [NAD(+)], cytoplasmic (GPD1)
2. Isododecanoyl-CoA + Glycerol 3-phosphate => Coenzyme A + LPA(i-12:0/0:0); catalysed by Glycerol-3-phosphate acyltransferase 1, mitochondrial (GPAM)
3. LPA(i-12:0/0:0) + (9Z,11Z)-Octadecadienoyl-CoA => Coenzyme A + PA(i-12:0/18:2(9Z,11Z)); catalysed by 1-acyl-sn-glycerol-3-phosphate acyltransferase epsilon (AGPAT5)
4. Cytidine triphosphate + PA(i-12:0/18:2(9Z,11Z)) => CDP-DG(i-12:0/18:2(9Z,11Z)) + Pyrophosphate; catalysed by Phosphatidate cytidylyltransferase 2 (CDS2); EC 2.7.7.41
5. CDP-DG(i-12:0/18:2(9Z,11Z)) + Glycerol 3-phosphate => Cytidine monophosphate + PGP(i-12:0/18:2(9Z,11Z)); catalysed by CDP-diacylglycerol--glycerol-3-phosphate 3-phosphatidyltransferase, mitochondrial (PGS1); EC 2.7.8.5
6. PGP(i-12:0/18:2(9Z,11Z)) + Water => PG(i-12:0/18:2(9Z,11Z)) + Phosphate; catalysed by Phosphatidylglycerophosphatase and protein-tyrosine phosphatase 1 (PTPMT1)
7. CDP-DG(i-15:0/i-19:0) + PG(i-12:0/18:2(9Z,11Z)) => Cytidine monophosphate + CL(i-12:0/18:2(9Z,11Z)/i-15:0/i-19:0); catalysed by Cardiolipin synthase (CRLS1)

## Linked pathways
Glycolysis via Dihydroxyacetone phosphate

## References
PMID 16678169, PMID 21173190, PMID 22409430, PMID 18238778, PMID 16460752, PMID 24549054, PMID 7772607, PMID 14702039, PMID 17974005